S1SBMLmodel (Benjamin-Reyes-S/MitoCore-curation-workflow): Urea Cycle
Organism: Homo sapiens
5 reactions and 4 genes.

1. ARGSS ATP + L-Citrulline + L-Aspartate --> AMP + Diphosphate + N-(L-Arginino)succinate, EC 6.3.4.5
   ATP + L-Aspartate + L-Citrulline → H + AMP + Diphosphate + N-(L-Arginino)succinate  (cytosol)
   Genes: ASS1

2. ARGSL N-(L-Arginino)succinate --> Fumarate + L-Arginine, EC 4.3.2.1
   N-(L-Arginino)succinate [cytosol] + 1.79211e-05 Pseudo-metabolite of protein ENSG00000126522 [sMOMENT] + 0.000925771 prot_pool pseudometabolite for unmeasured proteins [autoPACMEN] → Fumarate [cytosol] + L-Arginine [cytosol]
   Genes: ASL

3. ARGN L-Arginine + H2O --> L-Ornithine + Urea, EC 3.5.3.1
   H2O [cytosol] + L-Arginine [cytosol] + 0.000137837 prot_pool pseudometabolite for unmeasured proteins [autoPACMEN] → L-Ornithine [cytosol] + Urea [cytosol]
   Genes: ARG1

4. ARGSL N-(L-Arginino)succinate --> Fumarate + L-Arginine, EC 4.3.2.1
   Fumarate [cytosol] + L-Arginine [cytosol] + 1.79211e-05 Pseudo-metabolite of protein ENSG00000126522 [sMOMENT] + 0.000925771 prot_pool pseudometabolite for unmeasured proteins [autoPACMEN] → N-(L-Arginino)succinate [cytosol]
   Genes: ASL

5. ARGNm L-Arginine + H2O --> L-Ornithine + Urea, EC 3.5.3.1
   H2O [mitochondrion] + L-Arginine [mitochondrion] + 0.000153087 prot_pool pseudometabolite for unmeasured proteins [autoPACMEN] → L-Ornithine [mitochondrion] + Urea [mitochondrion]
   Genes: ARG2

Genes: ARG1, ASS1, ARG2, ASL